AGORA2 Staphylococcus aureus M1320: Tetrahydrobiopterin metabolism
Organism: Staphylococcus aureus M1320
3 reactions and 2 genes.

reaction | equation | compartment | EC | gene rule | PMID
6, 7-Dihydropteridine Reductase | 6,7-dihydrobiopterin + proton + Nicotinamide adenine dinucleotide - reduced → Nicotinamide adenine dinucleotide + 5,6,7,8-tetrahydrobiopterin | cytosol | 1.5.1.34 | U7Q_RS14305 | -
GTP Cyclohydrolase I | GTP + Water → 7,8-dihydroneopterin 3-triphosphate(4-) + Formate + proton | cytosol | 3.5.4.16 | 1158486.3.88_2.peg | -
NADPH:6, 7-Dihydropteridine Oxidoreductase Ec:1.5.1.34 | 6,7-dihydrobiopterin + proton + Nicotinamide adenine dinucleotide phosphate - reduced → Nicotinamide adenine dinucleotide phosphate + 5,6,7,8-tetrahydrobiopterin | cytosol | - | U7Q_RS14305 | -